Klebsiella_pneumoniae_subsp._pneumoniae_HS11286_Metacyc (JunGeng/Microbiota-D3): malonate degradation I (biotin-independent)
Organism: Klebsiella pneumoniae subsp. pneumoniae HS11286
3 reactions and 4 genes.

- Holo-malonate-decarboxylases + malonyl-CoA → CoA + Malonate-Decarboxylases-Malonyl-Form in the system. [acyl carrier protein] S-malonyltransferase, encoded by KPHS_24650 [YP_005226765.1].
- Malonate-Decarboxylases-Malonyl-Form + H+ → CO2 + Malonate-Decarboxylases-Acetyl-Form in the system. malonate decarboxylase malonyl-[acp] decarboxylase (EC 4.1.1.87), encoded by KPHS_24680 [YP_005226768.1] or KPHS_24690 [YP_005226769.1].
- malonate + Malonate-Decarboxylases-Acetyl-Form → acetate + Malonate-Decarboxylases-Malonyl-Form in the system. acetyl-[acyl-carrier protein]:malonate [acyl-carrier protein] transferase;malonate decarboxylase acetyl-[acp]:malonate-[acp] transferase (EC 2.3.1.187), encoded by KPHS_24720 [YP_005226772.1].

Genes: KPHS_24680, KPHS_24690, KPHS_24650, KPHS_24720